One subsystem of 46503.2312 (emmamglass/PATHGENN), a genome-scale metabolic model of Parabacteroides merdae: 16 reactions and 16 genes.
The model file names no subsystems; reactions are grouped by the subsystem or pathway that their identifiers have in BiGG, VMH, KEGG or MetaCyc, so a group may be only a fragment of its pathway.
Gene identifiers with a prefix, such as ase:ACPL_6857, appear to be sequence matches in KEGG and can belong to other species.

reaction | equation | compartment | EC | gene rule | PMID
Rxnbwi-19.X | NAD + ATP <-> NADP + ADP + H+ | cytosol | 2.7.1.23 | ase:ACPL_6857 or pdi:BDI_1543 | -
L-aspartate:NADP+ oxidoreductase (deaminating) | NADP + L-Aspartate <-> NADPH + H+ + Iminoaspartate | cytosol | 1.4.1.21 | bcel:BcellWH2_00602 | -
Quinolinate Synthase | Glycerone-phosphate + Iminoaspartate -> Quinolinate + 2 H2O + Phosphate + H+ | cytosol | 2.5.1.72 | pdi:BDI_3014 or saga:M5M_19155 | -
L-aspartate:NAD+ oxidoreductase (deaminating) | NAD + L-Aspartate <-> NADH + H+ + Iminoaspartate | cytosol | 1.4.1.21 | bcel:BcellWH2_00602 | -
L-Aspartate Oxidase | O2 + L-Aspartate -> H2O2 + Iminoaspartate | cytosol | 1.4.3.16 | bsa:Bacsa_2424 | -
NAD diphosphatase | H2O + NAD -> AMP + 2 H+ + Nicotinamide ribonucleotide | cytosol | 3.6.1.22, 3.6.1.9 | pdi:BDI_3476 or pbt:ING2E5B_0323 | -
Nicotinamide ribonucleotide phosphohydrolase | Nicotinamide ribonucleotide + H2O <-> N-Ribosylnicotinamide + Phosphate | cytosol | 3.1.3.5 | gpa:GPA_27650 or pdi:BDI_2635 | -
N-Ribosylnicotinamide:orthophosphate ribosyltransferase | Phosphate + N-Ribosylnicotinamide <-> Nicotinamide + H+ + Ribose 1-phosphate | cytosol | 2.4.2.1 | parc:CI960_09140 | -
Nicotinate D-ribonucleoside:orthophosphate ribosyltransferase | Nicotinate D-ribonucleoside + Phosphate <-> H+ + Niacin + Ribose 1-phosphate | cytosol | 2.4.2.1 | parc:CI960_09140 | -
N-ribosylnicotinamide ribohydrolase | H2O + N-Ribosylnicotinamide -> beta-D-Ribofuranose + H+ + Nicotinamide | cytosol | 3.2.2.-, 3.2.2.1 | pdi:BDI_1655 | -
Nicotinamide-D-ribonucleotide amidohydrolase | H2O + Nicotinamide ribonucleotide <-> NH3 + Nicotinate ribonucleotide | cytosol | 3.5.1.42 | pdi:BDI_0533 | -
Nicotinate D-ribonucleotide phosphohydrolase | Nicotinate ribonucleotide + H2O -> Nicotinate D-ribonucleoside + Phosphate | cytosol | 3.1.3.5 | gpa:GPA_27650 or pdi:BDI_2635 | -
Atp:Nicotinamide-Nucleotide Adenylyltransferase, Nucleus | ATP + Nicotinate ribonucleotide -> PPi + Deamido-NAD | cytosol | 2.7.7.1, 2.7.7.18 | pdi:BDI_0155 or bba:Bd3846 | -
Nad(+) Synthase (Glutamine-Hydrolysing) | Deamido-NAD + H2O + ATP + L-Glutamine -> NAD + PPi + AMP + L-Glutamate + 2 H+ | cytosol | 6.3.5.1 | pdi:BDI_0318 | -
Deamino-NAD+ nucleotidohydrolase | H2O + Deamido-NAD <-> AMP + 2 H+ + Nicotinate ribonucleotide | cytosol | 3.6.1.22, 3.6.1.9 | pdi:BDI_3476 or pbt:ING2E5B_0323 | -
Atp:Nicotinamide-Nucleotide Adenylyltransferase, Nucleus | ATP + Nicotinamide ribonucleotide <-> NAD + PPi | cytosol | 2.7.7.1, 2.7.7.18 | pdi:BDI_0155 or bba:Bd3846 | -

Genes: pdi:BDI_3014, saga:M5M_19155, ase:ACPL_6857, pdi:BDI_1543, gpa:GPA_27650, pdi:BDI_2635, pdi:BDI_0318, pdi:BDI_0533, bcel:BcellWH2_00602, pdi:BDI_0155, bba:Bd3846, bsa:Bacsa_2424, pdi:BDI_3476, pbt:ING2E5B_0323, parc:CI960_09140, pdi:BDI_1655

Subsystem: Nicotinate and nicotinamide metabolism